Phospholipid Biosynthesis CL(16:1(9Z)/19:0/16:0/16:0) (SMP0001975, PW001961)

Organism: Escherichia coli
Category: Metabolite Pathway / Metabolic

Summary:
Phospholipids are membrane components in E. coli. The major phospholipids of E. coli are phosphatidylethanolamine, phosphatidylglycerol, and cardiolipin. All phospholipids contain sn-glycerol-3-phosphate esterified with fatty acids at the sn-1 and sn-2 positions. The reaction starts from a glycerone phosphate (dihydroxyacetone phosphate) produced in glycolysis. The glycerone phosphate is transformed into an sn-glycerol 3-phosphate (glycerol 3 phosphate) by NADPH-driven glycerol-3-phosphate dehydrogenase. sn-Glycerol 3-phosphate is transformed to a 1-acyl-sn-glycerol 3-phosphate (lysophosphatidic acid). This can be achieved by an sn-glycerol-3-phosphate acyltransferase that interacts either with a long-chain acyl-CoA or with an acyl-[acp]. The 1-acyl-sn-glycerol 3-phosphate is transformed into a 1,2-diacyl-sn-glycerol 3-phosphate (phosphatidic acid) through a 1-acylglycerol-3-phosphate O-acyltransferase. This compound is then converted into a CPD-diacylglycerol through a CTP phosphatidate cytididyltransferase. CPD-diacylglycerol can be transformed either into an L-1-phosphatidylserine or an L-1-phosphatidylglycerol-phosphate through a phosphatidylserine synthase or a phosphatidylglycerophosphate synthase, respectively. The L-1-phosphatidylserine transforms into L-1-phosphatidylethanolamine through a phosphatidylserine decarboxylase. On the other hand, L-1-phosphatidylglycerol-phosphate gets transformed into an L-1-phosphatidyl-glycerol through a phosphatidylglycerophosphatase. These 2 products combine to produce a cardiolipin and an ethanolamine. The L-1 phosphatidyl-glycerol can also interact with cardiolipin synthase resulting in a glycerol and a cardiolipin.

Proteins:
1-acyl-sn-glycerol-3-phosphate acyltransferase (plsC, P26647); Glycerol-3-phosphate dehydrogenase [NAD(P)+] (gpsA, P0A6S7); Phosphatidylglycerophosphatase A (pgpA, P18200); CDP-diacylglycerol--serine O-phosphatidyltransferase (pssA, P23830); Acyl carrier protein (acpP, P0A6A8); Glycerol-3-phosphate acyltransferase (plsB, P0A7A7); cardiolipin synthase c (clsC, P75919); Phosphatidate cytidylyltransferase (cdsA, P0ABG1); Phosphatidylserine decarboxylase proenzyme (psd, P0A8K1); Phosphatidylglycerophosphatase B (pgpB, P0A924)

Metabolites:
CDP-DG(16:1(9Z)/19:0); CL(16:1(9Z)/19:0/16:0/16:0); Carbon dioxide; Coenzyme A; Cytidine monophosphate; Cytidine triphosphate; DG(16:1(9Z)/0:0/19:0); DG(19:1(9Z)/18:1(9Z)/0:0); Dihydroxyacetone phosphate; Ethanolamine; Glycerol 3-phosphate; Hydrogen Ion; L-Serine; LPA(18:1(9Z)/0:0); NADP; NADPH; Octadecenoyl-CoA (N-C18:1CoA); PE(16:0/19:0); PE(16:1(9Z)/19:0); PE(19:0/16:0); PG(16:0/16:0); PGP(16:0/16:0); PS(16:0/19:0); PS(16:1(9Z)/19:0); PS(19:0/16:0); Phosphate; Pyrophosphate; Stearoyl-CoA; Water

Reactions and transport:
1. Cytidine triphosphate + Hydrogen Ion + DG(16:1(9Z)/0:0/19:0) => CDP-DG(16:1(9Z)/19:0) + Pyrophosphate; catalyst: Phosphatidate cytidylyltransferase (cdsA); EC 2.7.7.41
2. CDP-DG(16:1(9Z)/19:0) + L-Serine => Cytidine monophosphate + Hydrogen Ion + PS(16:1(9Z)/19:0); catalyst: CDP-diacylglycerol--serine O-phosphatidyltransferase (pssA)
3. Hydrogen Ion + PS(16:1(9Z)/19:0) => PE(16:1(9Z)/19:0) + Carbon dioxide; catalyst: Phosphatidylserine decarboxylase proenzyme (psd)
4. Dihydroxyacetone phosphate + Hydrogen Ion + NADPH => NADP + Glycerol 3-phosphate; catalyst: glycerol-3-phosphate dehydrogenase (aerobic) (gpsA); EC 1.1.1.94
5. Acyl carrier protein (acpP) + Glycerol 3-phosphate => Acyl carrier protein (acpP) + LPA(18:1(9Z)/0:0); catalyst: Glycerol-3-phosphate acyltransferase (plsB)
6. LPA(18:1(9Z)/0:0) + Stearoyl-CoA => Coenzyme A + DG(19:1(9Z)/18:1(9Z)/0:0); catalyst: 1-acyl-sn-glycerol-3-phosphate acyltransferase (plsC)
7. Acyl carrier protein (acpP) + LPA(18:1(9Z)/0:0) => Acyl carrier protein (acpP) + DG(19:1(9Z)/18:1(9Z)/0:0); catalyst: 1-acyl-sn-glycerol-3-phosphate acyltransferase (plsC)
8. Octadecenoyl-CoA (N-C18:1CoA) + Glycerol 3-phosphate => Coenzyme A + LPA(18:1(9Z)/0:0); catalyst: Glycerol-3-phosphate acyltransferase (plsB)
9. Water + 2 PGP(16:0/16:0) => 2 PG(16:0/16:0) + Phosphate; catalyst: phosphatidylglycerophosphatase (pgpB, pgpA)
10. PE(16:1(9Z)/19:0) + PG(16:0/16:0) => Ethanolamine + CL(16:1(9Z)/19:0/16:0/16:0); catalyst: cardiolipin synthase c (clsC)
11. Hydrogen Ion + PS(19:0/16:0) => PE(19:0/16:0) + Carbon dioxide; catalyst: Phosphatidylserine decarboxylase proenzyme (psd)
12. Hydrogen Ion + PS(16:0/19:0) => PE(16:0/19:0) + Carbon dioxide; catalyst: Phosphatidylserine decarboxylase proenzyme (psd)

Linked pathways:
glycolysis and pyruvate dehydrogenase (SMP00807)

References:
PMID 26443744, PMID 8041620, PMID 9278503, PMID 16738553, PMID 10074094, PMID 6251087, PMID 6997313, PMID 1557036, PMID 2995358, PMID 2002065, PMID 9205837, PMID 3042771, PMID 7610040, PMID 3003065, PMID 8195097, PMID 9097040, PMID 2846511, PMID 8940025